One subsystem of 2508949.3 (emmamglass/ProbioticsAndWomensHealth), a genome-scale metabolic model of Candidatus Borkfalkia ceftriaxoniphila: 3 reactions and 5 genes.
The model file names no subsystems; reactions are grouped by the subsystem or pathway that their identifiers have in BiGG, VMH, KEGG or MetaCyc, so a group may be only a fragment of its pathway.
Identifiers like mzi:HWN40_01995 are KEGG genes, often of other species, which seem to stand in for this genome's matching genes.

1. reduced ferredoxin:dinitrogen oxidoreductase (ATP-hydrolysing), EC 1.18.6.1
   N2 + 8 Reducedferredoxin + 16 H2O + 16 ATP <=> 8 Oxidizedferredoxin + H2 + 16 ADP + 16 Phosphate + 2 NH3 + 6 H+  (cytosol)
   Genes: mzi:HWN40_01995

2. Hydroxylamine Reductase (Nadh), EC 1.7.1.10, 1.7.99.1
   Hydroxylamine + NADH + 2 H+ => H2O + NAD + NH3  (cytosol)
   Genes: cpy:Cphy_2846

3. ATP:carbamate phosphotransferase, EC 2.7.2.2
   Carbamate + ATP <=> ADP + Carbamoylphosphate  (cytosol)
   Genes: ral:Rumal_2381 or ova:OBV_45790 or haxi:HAALTHF_04080n

Subsystem: Nitrogen metabolism